One subsystem of Path2Models BMID000000141446, a genome-scale metabolic model of Yersinia pseudotuberculosis serotype O:1b (strain IP 31758): 21 reactions and 27 genes.
The model assigns no subsystems; reactions are grouped by the KEGG pathway of their KEGG reaction, so a group may be only a fragment of its pathway. Arrows are two-way because the pipeline did not curate directions.

- H(+) + 6-O-phosphono-D-glucono-1,5-lactone + NADPH <=> NADP(+) + beta-D-glucose 6-phosphate(2-) in the intracellular. D-glucose-6-phosphate:NADP+ 1-oxidoreductase (EC 1.1.1.49), encoded by YpsIP31758_2022 or MetaCyc_GH71_2067_MONOMER.
- CO(2) + D-ribulose 5-phosphate(2-) + NADPH <=> 6-phosphonatooxy-D-gluconate + NADP(+) in the intracellular. 6-phospho-D-gluconate:NADP+ 2-oxidoreductase (decarboxylating) (EC 1.1.1.-, 1.1.1.44), encoded by YpsIP31758_2436 or MetaCyc_GH71_2493_MONOMER or MetaCyc_GH71_394_MONOMER.
- CO(2) + 2-oxoglutarate + NADPH <=> NADP(+) + isocitrate(3-) in the intracellular. Isocitrate:NADP+ oxidoreductase (decarboxylating) (EC 1.1.1.42), encoded by YpsIP31758_1615.
- H(+) + glutathione disulfide(2-) + NADPH <=> NADP(+) + 2 glutathione in the intracellular. glutathione:NADP+ oxidoreductase (EC 1.6.4.2, 1.8.1.7), encoded by YpsIP31758_4049 or MetaCyc_GH71_4155_MONOMER.
- hydrogen peroxide + 2 glutathione <=> glutathione disulfide(2-) + 2 H2O in the intracellular. glutathione:hydrogen-peroxide oxidoreductase (EC 1.11.1.9), encoded by YpsIP31758_1721 or MetaCyc_GH71_1762_MONOMER.
- lipid + glutathione disulfide(2-) + 2 H2O <=> alkyl hydroperoxide + 2 glutathione in the intracellular. glutathione:lipid-hydroperoxide oxidoreductase (EC 1.11.1.12), encoded by MetaCyc_GH71_1762_MONOMER.
- H(+) + glutathione + ADP + phosphate <=> glycine + ATP + L-gamma-glutamyl-L-cysteinate(1-) in the intracellular. gamma-L-glutamyl-L-cysteine:glycine ligase (ADP-forming) (EC 6.3.2.3), encoded by YpsIP31758_0836 or MetaCyc_GH71_854_MONOMER.
- H(+) + L-gamma-glutamyl-L-cysteinate(1-) + ADP + phosphate <=> ATP + L-cysteine zwitterion + L-glutamate in the intracellular. L-glutamate:L-cysteine gamma-ligase (ADP-forming) (EC 6.3.2.2), encoded by YpsIP31758_3234 or MetaCyc_GH71_3317_MONOMER.
- H2O + L-cysteinylglycine <=> glycine + L-cysteine zwitterion in the intracellular. L-cysteinylglycine dipeptidase (EC 3.4.11.1, 3.4.11.2, 3.4.11.23, 3.4.13.-, 3.4.13.18, 3.4.13.3), encoded by YpsIP31758_2556 or YpsIP31758_3543 or YpsIP31758_1175 or YpsIP31758_3156 or MetaCyc_GH71_1207_MONOMER.
- H2O + R-S-Cysteinylglycine <=> S-alkyl-L-cysteine + glycine in the intracellular. R04951 (EC 3.4.11.1, 3.4.11.2, 3.4.11.23, 3.4.13.-), encoded by YpsIP31758_2556 or YpsIP31758_3543 or YpsIP31758_1175 or YpsIP31758_3156.
- H2O + R-S-Glutathione <=> H(+) + R-S-Cysteinylglycine + L-glutamate in the intracellular. (5-Glutamyl)-peptide:amino-acid 5-glutamyltransferase (EC 2.3.2.2), encoded by YpsIP31758_3128.
- H2O + glutathione <=> L-cysteinylglycine + L-glutamate in the intracellular. glutathione gamma-glutamylaminopeptidase (EC 2.3.2.2, 3.4.11.4, 3.4.19.13), encoded by YpsIP31758_3128.
- H(+) + an L-amino acid + glutathione <=> 5-L-glutamyl amino acid + L-cysteinylglycine in the intracellular. glutathione:L-amino-acid 5-glutamyltransferase (EC 2.3.2.2), encoded by YpsIP31758_3128 or MetaCyc_GH71_3208_MONOMER.
- H(+) + an L-amino acid + 5-oxo-L-prolinate <=> 5-L-glutamyl amino acid in the intracellular. (5-L-Glutamyl)-L-amino-acid 5-glutamyltransferase (cyclizing) (EC 2.3.2.4), no gene assigned.
- 2 H2O + ATP + 5-oxo-L-prolinate <=> H(+) + ADP + L-glutamate + phosphate in the intracellular. 5-oxo-L-proline amidohydrolase (ATP-hydrolysing) (EC 3.5.2.9), no gene assigned.
- hexyl group + R-S-Glutathione <=> glutathione + RX in the intracellular. RX:glutathione R-transferase (EC 2.5.1.18), encoded by YpsIP31758_1775.
- H(+) + glutathionylspermidinium(2+) + ADP + phosphate <=> spermidine(3+) + ATP + glutathione in the intracellular. gamma-L-glutamyl-L-cysteinyl-glycine:spermidine ligase (ADP-forming) (EC 6.3.1.8, 6.3.1.9), encoded by MetaCyc_GH71_588_MONOMER.
- H(+) + spermidine(3+) + 5'-S-methyl-5'-thioadenosine <=> putrescine + S-adenosylmethioninaminium in the intracellular. S-adenosylmethioninamine:putrescine 3-aminopropyltransferase (EC 2.5.1.16), encoded by YpsIP31758_3354 or MetaCyc_GH71_3442_MONOMER.
- H(+) + 5'-S-methyl-5'-thioadenosine + spermine(4+) <=> spermidine(3+) + S-adenosylmethioninaminium in the intracellular. S-adenosylmethioninamine:spermidine 3-aminopropyltransferase (EC 2.5.1.16, 2.5.1.22), encoded by YpsIP31758_3354 or MetaCyc_GH71_3442_MONOMER.
- H(+) + 5'-S-methyl-5'-thioadenosine + aminopropylcadaverine <=> S-adenosylmethioninaminium + cadaverine in the intracellular. S-adenosylmethioninamine:cadaverine 3-aminopropyltransferase (EC 2.5.1.16), encoded by YpsIP31758_3354.
- H(+) + L-ornithinium(1+) <=> putrescine + CO(2) in the intracellular. L-ornithine carboxy-lyase (putrescine-forming) (EC 4.1.1.17), encoded by YpsIP31758_0811 or MetaCyc_GH71_829_MONOMER.

Genes: YpsIP31758_2436, MetaCyc_GH71_2493_MONOMER, MetaCyc_GH71_394_MONOMER, YpsIP31758_2022, MetaCyc_GH71_2067_MONOMER, YpsIP31758_3354, MetaCyc_GH71_3442_MONOMER, YpsIP31758_0811, MetaCyc_GH71_829_MONOMER, YpsIP31758_2556, YpsIP31758_3543, YpsIP31758_1175, YpsIP31758_3156, YpsIP31758_3128, YpsIP31758_1721, MetaCyc_GH71_1762_MONOMER, YpsIP31758_1615, YpsIP31758_0836, MetaCyc_GH71_854_MONOMER, YpsIP31758_3234, MetaCyc_GH71_3317_MONOMER, MetaCyc_GH71_1207_MONOMER, MetaCyc_GH71_3208_MONOMER, YpsIP31758_1775, YpsIP31758_4049, MetaCyc_GH71_4155_MONOMER, MetaCyc_GH71_588_MONOMER

Subsystem: Glutathione metabolism